A KEGG organism pathway
Organism: Hymenobacter canadensis (Prokaryotes > Bacteria > Bacteroidota > Hymenobacter)
The steps and any description are KEGG's general ones. This genome's genes are matched to them by orthology.

## Reaction sequence 1
(1) Acetyl-[acyl-carrier protein] + Malonyl-[acyl-carrier protein] => Acetoacetyl-[acp]. Acetyl-[acyl-carrier protein] + Malonyl-[acyl-carrier protein] <=> Acetoacetyl-[acp] + CO2 + Acyl-carrier protein (R04355, EC 2.3.1.179). Catalysed by 3-oxoacyl-[acyl-carrier-protein] synthase II: fabF (O3303_19115).
(2) Acetoacetyl-[acp] => (3R)-3-Hydroxybutanoyl-[acyl-carrier protein]. (3R)-3-Hydroxybutanoyl-[acyl-carrier protein] + NADP+ <=> Acetoacetyl-[acp] + NADPH + H+ (R04533, EC 1.1.1.100). Catalysed by 3-oxoacyl-[acyl-carrier protein] reductase: fabG (O3303_01060), O3303_16015.
(3) (3R)-3-Hydroxybutanoyl-[acyl-carrier protein] => But-2-enoyl-[acyl-carrier protein]. (3R)-3-Hydroxybutanoyl-[acyl-carrier protein] <=> But-2-enoyl-[acyl-carrier protein] + H2O (R04428, EC 4.2.1.59). Catalysed by UDP-3-O-[3-hydroxymyristoyl] N-acetylglucosamine deacetylase / 3-hydroxyacyl-[acyl-carrier-protein] dehydratase: O3303_03065.
(4) But-2-enoyl-[acyl-carrier protein] => Butyryl-[acp]. Butyryl-[acp] + NAD+ <=> But-2-enoyl-[acyl-carrier protein] + NADH + H+ (R04429, EC 1.3.1.9). Catalysed by enoyl-[acyl-carrier protein] reductase I: O3303_00330. Alternatively: Butyryl-[acp] + NADP+ <=> But-2-enoyl-[acyl-carrier protein] + NADPH + H+ (R04430, EC 1.3.1.10). Catalysed by enoyl-[acyl-carrier protein] reductase I: O3303_00330.
(5) Butyryl-[acp] + Malonyl-[acyl-carrier protein] => 3-Oxohexanoyl-[acp]. Butyryl-[acp] + Malonyl-[acyl-carrier protein] <=> 3-Oxohexanoyl-[acp] + CO2 + Acyl-carrier protein (R04952, EC 2.3.1.179). Catalysed by 3-oxoacyl-[acyl-carrier-protein] synthase II: fabF.
(6) 3-Oxohexanoyl-[acp] => (3R)-3-Hydroxyhexanoyl-[acyl-carrier protein]. (3R)-3-Hydroxyhexanoyl-[acyl-carrier protein] + NADP+ <=> 3-Oxohexanoyl-[acp] + NADPH + H+ (R04953, EC 1.1.1.100). Catalysed by 3-oxoacyl-[acyl-carrier protein] reductase: fabG, O3303_16015.
(7) (3R)-3-Hydroxyhexanoyl-[acyl-carrier protein] => trans-Hex-2-enoyl-[acp]. (3R)-3-Hydroxyhexanoyl-[acyl-carrier protein] <=> trans-Hex-2-enoyl-[acp] + H2O (R04954, EC 4.2.1.59). Catalysed by UDP-3-O-[3-hydroxymyristoyl] N-acetylglucosamine deacetylase / 3-hydroxyacyl-[acyl-carrier-protein] dehydratase: O3303_03065.
(8) trans-Hex-2-enoyl-[acp] => Hexanoyl-[acp]. Hexanoyl-[acp] + NAD+ <=> trans-Hex-2-enoyl-[acp] + NADH + H+ (R04955, EC 1.3.1.9). Catalysed by enoyl-[acyl-carrier protein] reductase I: O3303_00330. Alternatively: Hexanoyl-[acp] + NADP+ <=> trans-Hex-2-enoyl-[acp] + NADPH + H+ (R04956, EC 1.3.1.10). Catalysed by enoyl-[acyl-carrier protein] reductase I: O3303_00330.
(9) Hexanoyl-[acp] + Malonyl-[acyl-carrier protein] => 3-Oxooctanoyl-[acp]. Hexanoyl-[acp] + Malonyl-[acyl-carrier protein] <=> 3-Oxooctanoyl-[acp] + CO2 + Acyl-carrier protein (R04957, EC 2.3.1.179). Catalysed by 3-oxoacyl-[acyl-carrier-protein] synthase II: fabF.
(10) 3-Oxooctanoyl-[acp] => (3R)-3-Hydroxyoctanoyl-[acyl-carrier protein]. (3R)-3-Hydroxyoctanoyl-[acyl-carrier protein] + NADP+ <=> 3-Oxooctanoyl-[acp] + NADPH + H+ (R04536, EC 1.1.1.100). Catalysed by 3-oxoacyl-[acyl-carrier protein] reductase: fabG, O3303_16015.
(11) (3R)-3-Hydroxyoctanoyl-[acyl-carrier protein] => trans-Oct-2-enoyl-[acp]. (3R)-3-Hydroxyoctanoyl-[acyl-carrier protein] <=> trans-Oct-2-enoyl-[acp] + H2O (R04537, EC 4.2.1.59). Catalysed by UDP-3-O-[3-hydroxymyristoyl] N-acetylglucosamine deacetylase / 3-hydroxyacyl-[acyl-carrier-protein] dehydratase: O3303_03065.
(12) trans-Oct-2-enoyl-[acp] => Octanoyl-[acp]. Octanoyl-[acp] + NAD+ <=> trans-Oct-2-enoyl-[acp] + NADH + H+ (R04958, EC 1.3.1.9). Catalysed by enoyl-[acyl-carrier protein] reductase I: O3303_00330. Alternatively: Octanoyl-[acp] + NADP+ <=> trans-Oct-2-enoyl-[acp] + NADPH + H+ (R04959, EC 1.3.1.10). Catalysed by enoyl-[acyl-carrier protein] reductase I: O3303_00330.
(13) Octanoyl-[acp] + Malonyl-[acyl-carrier protein] => 3-Oxodecanoyl-[acp]. Octanoyl-[acp] + Malonyl-[acyl-carrier protein] <=> 3-Oxodecanoyl-[acp] + CO2 + Acyl-carrier protein (R04960, EC 2.3.1.179). Catalysed by 3-oxoacyl-[acyl-carrier-protein] synthase II: fabF.
(14) 3-Oxodecanoyl-[acp] => (3R)-3-Hydroxydecanoyl-[acyl-carrier protein]. (3R)-3-Hydroxydecanoyl-[acyl-carrier protein] + NADP+ <=> 3-Oxodecanoyl-[acp] + NADPH (R04534, EC 1.1.1.100). Catalysed by 3-oxoacyl-[acyl-carrier protein] reductase: fabG, O3303_16015.
(15) (3R)-3-Hydroxydecanoyl-[acyl-carrier protein] => trans-Dec-2-enoyl-[acp]. (3R)-3-Hydroxydecanoyl-[acyl-carrier protein] <=> trans-Dec-2-enoyl-[acp] + H2O (R04535, EC 4.2.1.59). Catalysed by UDP-3-O-[3-hydroxymyristoyl] N-acetylglucosamine deacetylase / 3-hydroxyacyl-[acyl-carrier-protein] dehydratase: O3303_03065.
(16) trans-Dec-2-enoyl-[acp] => Decanoyl-[acp]. Decanoyl-[acp] + NAD+ <=> trans-Dec-2-enoyl-[acp] + NADH + H+ (R04961, EC 1.3.1.9). Catalysed by enoyl-[acyl-carrier protein] reductase I: O3303_00330. Alternatively: Decanoyl-[acp] + NADP+ <=> trans-Dec-2-enoyl-[acp] + NADPH + H+ (R04962, EC 1.3.1.10). Catalysed by enoyl-[acyl-carrier protein] reductase I: O3303_00330.
(17) Decanoyl-[acp] + Malonyl-[acyl-carrier protein] => 3-Oxododecanoyl-[acp]. Decanoyl-[acp] + Malonyl-[acyl-carrier protein] <=> 3-Oxododecanoyl-[acp] + CO2 + Acyl-carrier protein (R04963, EC 2.3.1.179). Catalysed by 3-oxoacyl-[acyl-carrier-protein] synthase II: fabF.
(18) 3-Oxododecanoyl-[acp] => (3R)-3-Hydroxydodecanoyl-[acyl-carrier protein]. (3R)-3-Hydroxydodecanoyl-[acyl-carrier protein] + NADP+ <=> 3-Oxododecanoyl-[acp] + NADPH + H+ (R04964, EC 1.1.1.100). Catalysed by 3-oxoacyl-[acyl-carrier protein] reductase: fabG, O3303_16015.
(19) (3R)-3-Hydroxydodecanoyl-[acyl-carrier protein] => trans-Dodec-2-enoyl-[acp]. (3R)-3-Hydroxydodecanoyl-[acyl-carrier protein] <=> trans-Dodec-2-enoyl-[acp] + H2O (R04965, EC 4.2.1.59). Catalysed by UDP-3-O-[3-hydroxymyristoyl] N-acetylglucosamine deacetylase / 3-hydroxyacyl-[acyl-carrier-protein] dehydratase: O3303_03065.
(20) trans-Dodec-2-enoyl-[acp] => Dodecanoyl-[acyl-carrier protein]. Dodecanoyl-[acyl-carrier protein] + NAD+ <=> trans-Dodec-2-enoyl-[acp] + NADH + H+ (R04724, EC 1.3.1.9). Catalysed by enoyl-[acyl-carrier protein] reductase I: O3303_00330. Alternatively: Dodecanoyl-[acyl-carrier protein] + NADP+ <=> trans-Dodec-2-enoyl-[acp] + NADPH + H+ (R04725, EC 1.3.1.10). Catalysed by enoyl-[acyl-carrier protein] reductase I: O3303_00330.
(21) Dodecanoyl-[acyl-carrier protein] + Malonyl-[acyl-carrier protein] => 3-Oxotetradecanoyl-[acp]. Dodecanoyl-[acyl-carrier protein] + Malonyl-[acyl-carrier protein] <=> 3-Oxotetradecanoyl-[acp] + CO2 + Acyl-carrier protein (R04726, EC 2.3.1.179). Catalysed by 3-oxoacyl-[acyl-carrier-protein] synthase II: fabF.
(22) 3-Oxotetradecanoyl-[acp] => (3R)-3-Hydroxytetradecanoyl-[acyl-carrier protein]. (3R)-3-Hydroxytetradecanoyl-[acyl-carrier protein] + NADP+ <=> 3-Oxotetradecanoyl-[acp] + NADPH + H+ (R04566, EC 1.1.1.100). Catalysed by 3-oxoacyl-[acyl-carrier protein] reductase: fabG, O3303_16015.
(23) (3R)-3-Hydroxytetradecanoyl-[acyl-carrier protein] => trans-Tetradec-2-enoyl-[acp]. (3R)-3-Hydroxytetradecanoyl-[acyl-carrier protein] <=> trans-Tetradec-2-enoyl-[acp] + H2O (R04568, EC 4.2.1.59). Catalysed by UDP-3-O-[3-hydroxymyristoyl] N-acetylglucosamine deacetylase / 3-hydroxyacyl-[acyl-carrier-protein] dehydratase: O3303_03065.
(24) trans-Tetradec-2-enoyl-[acp] => Tetradecanoyl-[acp]. Tetradecanoyl-[acp] + NAD+ <=> trans-Tetradec-2-enoyl-[acp] + NADH + H+ (R04966, EC 1.3.1.9). Catalysed by enoyl-[acyl-carrier protein] reductase I: O3303_00330. Alternatively: Tetradecanoyl-[acp] + NADP+ <=> trans-Tetradec-2-enoyl-[acp] + NADPH + H+ (R04967, EC 1.3.1.10). Catalysed by enoyl-[acyl-carrier protein] reductase I: O3303_00330.
(25) Tetradecanoyl-[acp] + Malonyl-[acyl-carrier protein] => 3-Oxohexadecanoyl-[acp]. Tetradecanoyl-[acp] + Malonyl-[acyl-carrier protein] <=> 3-Oxohexadecanoyl-[acp] + CO2 + Acyl-carrier protein (R04968, EC 2.3.1.179). Catalysed by 3-oxoacyl-[acyl-carrier-protein] synthase II: fabF.
(26) 3-Oxohexadecanoyl-[acp] => (3R)-3-Hydroxypalmitoyl-[acyl-carrier protein]. (3R)-3-Hydroxypalmitoyl-[acyl-carrier protein] + NADP+ <=> 3-Oxohexadecanoyl-[acp] + NADPH + H+ (R04543, EC 1.1.1.100). Catalysed by 3-oxoacyl-[acyl-carrier protein] reductase: fabG, O3303_16015.
(27) (3R)-3-Hydroxypalmitoyl-[acyl-carrier protein] => trans-Hexadec-2-enoyl-[acp]. (3R)-3-Hydroxypalmitoyl-[acyl-carrier protein] <=> trans-Hexadec-2-enoyl-[acp] + H2O (R04544, EC 4.2.1.59). Catalysed by UDP-3-O-[3-hydroxymyristoyl] N-acetylglucosamine deacetylase / 3-hydroxyacyl-[acyl-carrier-protein] dehydratase: O3303_03065.
(28) trans-Hexadec-2-enoyl-[acp] => Hexadecanoyl-[acp]. Hexadecanoyl-[acp] + NAD+ <=> trans-Hexadec-2-enoyl-[acp] + NADH + H+ (R04969, EC 1.3.1.9). Catalysed by enoyl-[acyl-carrier protein] reductase I: O3303_00330. Alternatively: Hexadecanoyl-[acp] + NADP+ <=> trans-Hexadec-2-enoyl-[acp] + NADPH + H+ (R04970, EC 1.3.1.10). Catalysed by enoyl-[acyl-carrier protein] reductase I: O3303_00330.

## Reaction sequence 2 (genes listed for only part of it)
(1) Acetyl-CoA => Malonyl-CoA. ATP + Acetyl-CoA + HCO3- <=> ADP + Orthophosphate + Malonyl-CoA (R00742, EC 6.4.1.2). Catalysed by acetyl-CoA carboxylase, biotin carboxylase subunit: accC (O3303_03880), accC (O3303_05520); acetyl-CoA carboxylase carboxyl transferase subunit alpha: O3303_06950; acetyl-CoA carboxylase carboxyl transferase subunit beta: accD (O3303_11060); acetyl-CoA carboxylase biotin carboxyl carrier protein: accB (O3303_03885).
(2) Malonyl-CoA => Malonyl-[acyl-carrier protein]. Malonyl-CoA + Acyl-carrier protein <=> CoA + Malonyl-[acyl-carrier protein] (R01626, EC 2.3.1.39). Catalysed by [acyl-carrier-protein] S-malonyltransferase: fabD (O3303_01625).
(3) From the substrate of step 1: Acetyl-CoA => Acetyl-[acyl-carrier protein]. Reaction R01624. No gene is listed for this step.
(4) Acetyl-[acyl-carrier protein] + Malonyl-[acyl-carrier protein] => Acetoacetyl-[acp]. Reaction R04355 (fabF), as in step 1 of reaction sequence 1.
* Alternative to steps 3-4: Acetyl-CoA + Malonyl-[acyl-carrier protein] => Acetoacetyl-[acp]. Acetyl-CoA + Malonyl-[acyl-carrier protein] <=> Acetoacetyl-[acp] + CoA + CO2 (R10707, EC 2.3.1.180). Catalysed by 3-oxoacyl-[acyl-carrier-protein] synthase III: O3303_03895, O3303_04915, O3303_09220, O3303_16475.

## Further reactions
* (S)-3-Hydroxyhexadecanoyl-CoA <=> 3-Oxopalmitoyl-CoA. (S)-3-Hydroxyhexadecanoyl-CoA + NAD+ <=> 3-Oxopalmitoyl-CoA + NADH + H+ (R04737, EC 1.1.1.35). Catalysed by 3-hydroxyacyl-CoA dehydrogenase: O3303_17400.
* 3-Oxopalmitoyl-CoA <=> Tetradecanoyl-CoA + Acetyl-CoA. Tetradecanoyl-CoA + Acetyl-CoA <=> CoA + 3-Oxopalmitoyl-CoA (R03991, EC 2.3.1.16). Catalysed by acetyl-CoA acyltransferase: O3303_17405.
* (S)-3-Hydroxytetradecanoyl-CoA <=> 3-Oxotetradecanoyl-CoA. (S)-3-Hydroxytetradecanoyl-CoA + NAD+ <=> 3-Oxotetradecanoyl-CoA + NADH (R04739, EC 1.1.1.35). Catalysed by 3-hydroxyacyl-CoA dehydrogenase: O3303_17400.
* 3-Oxotetradecanoyl-CoA <=> Lauroyl-CoA + Acetyl-CoA. Lauroyl-CoA + Acetyl-CoA <=> CoA + 3-Oxotetradecanoyl-CoA (R03858, EC 2.3.1.16). Catalysed by acetyl-CoA acyltransferase: O3303_17405.
* (S)-3-Hydroxydodecanoyl-CoA <=> 3-Oxododecanoyl-CoA. (S)-3-Hydroxydodecanoyl-CoA + NAD+ <=> 3-Oxododecanoyl-CoA + NADH + H+ (R04741, EC 1.1.1.35). Catalysed by 3-hydroxyacyl-CoA dehydrogenase: O3303_17400.
* 3-Oxododecanoyl-CoA <=> Decanoyl-CoA + Acetyl-CoA. Decanoyl-CoA + Acetyl-CoA <=> CoA + 3-Oxododecanoyl-CoA (R04742, EC 2.3.1.16). Catalysed by acetyl-CoA acyltransferase: O3303_17405.
* (S)-Hydroxydecanoyl-CoA <=> 3-Oxodecanoyl-CoA. (S)-Hydroxydecanoyl-CoA + NAD+ <=> 3-Oxodecanoyl-CoA + NADH + H+ (R04743, EC 1.1.1.35). Catalysed by 3-hydroxyacyl-CoA dehydrogenase: O3303_17400.
* 3-Oxodecanoyl-CoA <=> Octanoyl-CoA + Acetyl-CoA. Octanoyl-CoA + Acetyl-CoA <=> CoA + 3-Oxodecanoyl-CoA (R03778, EC 2.3.1.16). Catalysed by acetyl-CoA acyltransferase: O3303_17405.
* (S)-3-Hydroxyoctanoyl-CoA <=> 3-Oxooctanoyl-CoA. (S)-3-Hydroxyoctanoyl-CoA + NAD+ <=> 3-Oxooctanoyl-CoA + NADH + H+ (R04745, EC 1.1.1.35). Catalysed by 3-hydroxyacyl-CoA dehydrogenase: O3303_17400.
* 3-Oxooctanoyl-CoA <=> Hexanoyl-CoA + Acetyl-CoA. Hexanoyl-CoA + Acetyl-CoA <=> CoA + 3-Oxooctanoyl-CoA (R04747, EC 2.3.1.16). Catalysed by acetyl-CoA acyltransferase: O3303_17405.
* Hexanoyl-CoA => trans-Hex-2-enoyl-CoA. Hexanoyl-CoA + FAD <=> trans-Hex-2-enoyl-CoA + FADH2 (R04751, EC 1.3.8.1). Catalysed by butyryl-CoA dehydrogenase: O3303_12470.
* (S)-Hydroxyhexanoyl-CoA <=> 3-Oxohexanoyl-CoA. (S)-Hydroxyhexanoyl-CoA + NAD+ <=> 3-Oxohexanoyl-CoA + NADH + H+ (R04748, EC 1.1.1.35). Catalysed by 3-hydroxyacyl-CoA dehydrogenase: O3303_17400.
* 3-Oxohexanoyl-CoA <=> Butanoyl-CoA + Acetyl-CoA. Acetyl-CoA + Butanoyl-CoA <=> CoA + 3-Oxohexanoyl-CoA (R01177, EC 2.3.1.16, 2.3.1.9). Catalysed by acetyl-CoA C-acetyltransferase: O3303_03715; acetyl-CoA acyltransferase: O3303_17405.
* Butanoyl-CoA <=> Crotonoyl-CoA. Butanoyl-CoA + FAD <=> FADH2 + Crotonoyl-CoA (R01175, EC 1.3.8.1). Catalysed by butyryl-CoA dehydrogenase: O3303_12470.
* (S)-3-Hydroxybutanoyl-CoA <=> Acetoacetyl-CoA. (S)-3-Hydroxybutanoyl-CoA + NAD+ <=> Acetoacetyl-CoA + NADH + H+ (R01975, EC 1.1.1.35). Catalysed by 3-hydroxyacyl-CoA dehydrogenase: O3303_17400.
* Acetoacetyl-CoA <=> Acetyl-CoA. 2 Acetyl-CoA <=> CoA + Acetoacetyl-CoA (R00238, EC 2.3.1.16, 2.3.1.9). Catalysed by acetyl-CoA C-acetyltransferase: O3303_03715; acetyl-CoA acyltransferase: O3303_17405.
* Hexadecanoic acid => Palmitoyl-CoA. ATP + Hexadecanoic acid + CoA <=> AMP + Palmitoyl-CoA + Diphosphate (R01280, EC 6.2.1.3). Catalysed by long-chain-fatty-acid---CoA ligase: O3303_06675, O3303_17385.
* Hexadecanoyl-[acp] => 3-Oxostearoyl-[acp]. Hexadecanoyl-[acp] + Malonyl-[acyl-carrier protein] <=> 3-Oxostearoyl-[acp] + Acyl-carrier protein + CO2 (R07762, EC 2.3.1.179). Catalysed by 3-oxoacyl-[acyl-carrier-protein] synthase II: fabF.
* 3-Oxostearoyl-[acp] => (3R)-3-Hydroxyoctadecanoyl-[acyl-carrier protein]. 3-Oxostearoyl-[acp] + NADPH + H+ <=> (3R)-3-Hydroxyoctadecanoyl-[acyl-carrier protein] + NADP+ (R07763, EC 1.1.1.100). Catalysed by 3-oxoacyl-[acyl-carrier protein] reductase: fabG, O3303_16015.
* (2E)-Octadecenoyl-[acp] => Octadecanoyl-[acyl-carrier protein]. (2E)-Octadecenoyl-[acp] + NADH + H+ <=> Octadecanoyl-[acyl-carrier protein] + NAD+ (R07765, EC 1.3.1.9). Catalysed by enoyl-[acyl-carrier protein] reductase I: O3303_00330.
* Links Octadecanoyl-[acyl-carrier protein] and Oleoyl-[acyl-carrier protein]. Octadecanoyl-[acyl-carrier protein] + 2 Reduced ferredoxin + Oxygen + 2 H+ <=> Oleoyl-[acyl-carrier protein] + 2 Oxidized ferredoxin + 2 H2O (R03370, EC 1.14.19.2). Catalysed by acyl-[acyl-carrier protein] desaturase: O3303_04175.
* Links Stearoyl-CoA and Oleoyl-CoA. Stearoyl-CoA + 2 Ferrocytochrome b5 + Oxygen + 2 H+ <=> Oleoyl-CoA + 2 Ferricytochrome b5 + 2 H2O (R02222, EC 1.14.19.1). Catalysed by stearoyl-CoA desaturase (Delta-9 desaturase): O3303_10700.

The pathway described above: Fatty acid metabolism - Hymenobacter canadensis
KEGG pathway hcw01212
Class: Pathway map

## Modules complete in this genome
* beta-Oxidation, acyl-CoA synthesis (M00086)
* Fatty acid biosynthesis, initiation (M00082)
* Fatty acid biosynthesis, elongation (M00083)

## Related pathways
* Citrate cycle (TCA cycle)
